Cardiolipin Biosynthesis CL(18:2(9Z,12Z)/20:4(5Z,8Z,11Z,14Z)/22:0/22:1(13Z)) (SMP0099823, PW100846)

Organism: Drosophila melanogaster
Category: Metabolite Pathway / Metabolic

Description
Cardiolipin (CL) is an important component of the inner mitochondrial membrane where it constitutes about 20% of the total lipid composition. It is essential for the optimal function of numerous enzymes that are involved in mitochondrial energy metabolism (Wikipedia). Cardiolipin biosynthesis occurs mainly in the mitochondria, but there also exists an alternative synthesis route for CDP-diacylglycerol that takes place in the endoplasmic reticulum. This second route may supplement this pathway. All membrane-localized enzymes are coloured dark green in the image. First, dihydroxyacetone phosphate (or glycerone phosphate) from glycolysis is used by the cytosolic enzyme glycerol-3-phosphate dehydrogenase [NAD(+)] to synthesize sn-glycerol 3-phosphate. Second, the mitochondrial outer membrane enzyme glycerol-3-phosphate acyltransferase esterifies an acyl-group to the sn-1 position of sn-glycerol 3-phosphate to form 1-acyl-sn-glycerol 3-phosphate (lysophosphatidic acid or LPA). Third, the enzyme 1-acyl-sn-glycerol-3-phosphate acyltransferase converts LPA into phosphatidic acid (PA or 1,2-diacyl-sn-glycerol 3-phosphate) by esterifying an acyl-group to the sn-2 position of the glycerol backbone. PA is then transferred to the inner mitochondrial membrane to continue cardiolipin synthesis. Fourth, magnesium-dependent phosphatidate cytidylyltransferase catalyzes the conversion of PA into CDP-diacylglycerol. Fifth, CDP-diacylglycerol--glycerol-3-phosphate 3-phosphatidyltransferase synthesizes phosphatidylglycerophosphate (PGP). Sixth, phosphatidylglycerophosphatase and protein-tyrosine phosphatase dephosphorylates PGP to form phosphatidylglycerol (PG). Last, cardiolipin synthase catalyzes the synthesis of cardiolipin by transferring a phosphatidyl group from a second CDP-diacylglycerol to PG. It requires a divalent metal cation cofactor.

Steps
1. NADH + Dihydroxyacetone phosphate + Hydrogen Ion => NAD + Glycerol 3-phosphate; catalysed by Glycerol-3-phosphate dehydrogenase [NAD(+)], cytoplasmic (Gpdh)
2. Linoleoyl-CoA + Glycerol 3-phosphate => Coenzyme A + LPA(18:2(9Z,12Z)/0:0); catalysed by BcDNA.GH07066 (mino)
3. Arachidonyl-CoA + LPA(18:2(9Z,12Z)/0:0) => Coenzyme A + PA(18:2(9Z,12Z)/20:4(5Z,8Z,11Z,14Z)); catalysed by 1-acyl-sn-glycerol-3-phosphate acyltransferase (Agpat1)
4. Transport: PA(18:2(9Z,12Z)/20:4(5Z,8Z,11Z,14Z)) [Mitochondrial Outer Membrane] => PA(18:2(9Z,12Z)/20:4(5Z,8Z,11Z,14Z)) [Mitochondrial Inner Membrane]
5. Cytidine triphosphate + PA(18:2(9Z,12Z)/20:4(5Z,8Z,11Z,14Z)) => CDP-DG(18:2(9Z,12Z)/20:4(5Z,8Z,11Z,14Z)) + Pyrophosphate; catalysed by Phosphatidate cytidylyltransferase (CdsA-RA); EC 2.7.7.41
6. CDP-DG(18:2(9Z,12Z)/20:4(5Z,8Z,11Z,14Z)) + Glycerol 3-phosphate => Cytidine monophosphate + PGP(18:2(9Z,12Z)/20:4(5Z,8Z,11Z,14Z)); catalysed by CDP-diacylglycerol--glycerol-3-phosphate 3-phosphatidyltransferase (PL D); EC 2.7.8.5
7. Water + PGP(18:2(9Z,12Z)/20:4(5Z,8Z,11Z,14Z)) => PG(18:2(9Z,12Z)/20:4(5Z,8Z,11Z,14Z)) + Phosphate; catalysed by Phosphatidylglycerophosphatase and protein-tyrosine phosphatase 1 (PTPMT1)
8. PG(18:2(9Z,12Z)/20:4(5Z,8Z,11Z,14Z)) + CDP-DG(22:0/22:1(13Z)) => Cytidine monophosphate + CL(18:2(9Z,12Z)/20:4(5Z,8Z,11Z,14Z)/22:0/22:1(13Z)); catalysed by Probable cardiolipin synthase (CMP-forming) (CLS)

Linked pathways
Glycolysis via Dihydroxyacetone phosphate

Proteins
Phosphatidate cytidylyltransferase (CdsA-RA, B6IDT4); BcDNA.GH07066 (mino, Q9Y137); 1-acyl-sn-glycerol-3-phosphate acyltransferase (Agpat1, Q9VYJ4); Glycerol-3-phosphate dehydrogenase [NAD(+)], cytoplasmic (Gpdh, Q9VML0); CDP-diacylglycerol--glycerol-3-phosphate 3-phosphatidyltransferase (PL D, Q9VE36); Phosphatidylglycerophosphatase and protein-tyrosine phosphatase 1 (PTPMT1, Q9VCI6); Probable cardiolipin synthase (CMP-forming) (CLS, Q9VBN4)

Metabolites
Arachidonyl-CoA; CDP-DG(18:2(9Z,12Z)/20:4(5Z,8Z,11Z,14Z)); CDP-DG(22:0/22:1(13Z)); CL(18:2(9Z,12Z)/20:4(5Z,8Z,11Z,14Z)/22:0/22:1(13Z)); Coenzyme A; Cytidine monophosphate; Cytidine triphosphate; Dihydroxyacetone phosphate; Glycerol 3-phosphate; Hydrogen Ion; LPA(18:2(9Z,12Z)/0:0); Linoleoyl-CoA; NAD; NADH; PA(18:2(9Z,12Z)/20:4(5Z,8Z,11Z,14Z)); PG(18:2(9Z,12Z)/20:4(5Z,8Z,11Z,14Z)); PGP(18:2(9Z,12Z)/20:4(5Z,8Z,11Z,14Z)); Phosphate; Pyrophosphate; Water

References
PMID 21676256, PMID 22409430, PMID 21985965, PMID 10731132, PMID 12537568, PMID 12537572